One subsystem of 28132.5 (emmamglass/Bacterial_Pathogens_GENRE_Database), a genome-scale metabolic model of Prevotella melaninogenica: 3 reactions and 1 gene.
The model file names no subsystems; reactions are grouped by the subsystem or pathway that their identifiers have in BiGG, VMH, KEGG or MetaCyc, so a group may be only a fragment of its pathway.
Identifiers like elz:FCS00_02165 are KEGG genes, often of other species, which seem to stand in for this genome's matching genes.

reaction | equation | compartment | EC | gene rule | PMID
rxn07804 | Trinitrotoluene + 2 NADPH + 2 H+ ⇌ 4-Hydroxylamino-2,6-dinitrotoluene + H2O + 2 NADP | cytosol | 1.-.-.- | elz:FCS00_02165 | -
rxn07807 | 2 NADH + 2 H+ + Trinitrotoluene ⇌ H2O + 2 NAD + 4-Hydroxylamino-2,6-dinitrotoluene | cytosol | 1.-.-.- | elz:FCS00_02165 | -
rxn07832 | 2 NADH + 2 H+ + Trinitrotoluene ⇌ 2-Hydroxylamino-4,6-dinitrotoluene + H2O + 2 NAD | cytosol | 1.-.-.- | elz:FCS00_02165 | -

Subsystem: Nitrotoluene degradation